One subsystem of AGORA2 Bifidobacterium breve 12L, a genome-scale metabolic model of Bifidobacterium breve 12L, version 2.01: 15 reactions.

1. Cobinamide adenyltransferase, EC 2.5.1.17
   ATP + Cobinamide + H+ ⇌ Adenosyl cobinamide + triphosphate(5-)  (cytosol)

2. Adenosyl cobinamide kinase, EC 2.7.1.156
   Adenosyl cobinamide + ATP → Adenosyl cobinamide phosphate + ADP + H+  (cytosol)

3. Adenosyl cobinamide phosphate guanyltransferase, EC 2.7.1.156
   Adenosyl cobinamide phosphate + GTP + H+ → Adenosine-GDP-cobinamide + Diphosphate  (cytosol)

4. Adenosylcobalamin 5-phosphate synthase, EC 3.1.3.73
   Adenosine-GDP-cobinamide + N1-(alpha-D-ribosyl)-5,6-dimethylbenzimidazole → Adenosylcobalamin + GMP + H+  (cytosol)

5. cob(I)alamin adenosyltransferase, EC 2.5.1.17
   ATP + Cob(I)alamin + H+ ⇌ Adenosylcobalamin + triphosphate(5-)  (cytosol)

6. precorrin-4 C11-methyltransferase, EC 2.1.1.133
   S-Adenosyl-L-methionine + cobalt-precorrin 4 → S-Adenosyl-L-homocysteine + cobalt-precorrin 5 + H+  (cytosol)

7. precorrin-5 C1-methyltransferase, EC 2.1.1.-
   S-Adenosyl-L-methionine + cobalt-precorrin 5 + H2O → Acetaldehyde + S-Adenosyl-L-homocysteine + cobalt-precorrin 6 + H+  (cytosol)

8. Oxygen Independent coproporphyrinogen-III oxidase, EC 1.3.99.22
   2 S-Adenosyl-L-methionine + Coproporphyrinogen III → 2 CO2 + 2 5-Deoxyadenosine + 2 L-methionine + Protoporphyrinogen IX  (cytosol)

9. protoporphyrinogen oxidase (anaerobic), EC 1.3.3.4
   3 Fumarate + Protoporphyrinogen IX → Protoporphyrin + 3 Succinate  (cytosol)

10. cob(II)yrinic acid a,c-diamide reductase, EC 1.16.8.1
   2 Cob(II)yrinate a,c diamide + NADH → 2 Cob(I)yrinate a,c diamide + H+ + NAD+  (cytosol)

11. L threonine kinase, EC 2.7.1.177
   ATP + L-threonine → ADP + H+ + L-Threonine O-3-phosphate  (cytosol)

12. alpha-ribazole 5-phosphate phosphatase, EC 3.1.3.-
   N1-(5-Phospho-alpha-D-ribosyl)-5,6-dimethylbenzimidazole + H2O → phosphate + N1-(alpha-D-ribosyl)-5,6-dimethylbenzimidazole  (cytosol)

13. uroporphyrinogen methyltransferase, EC 2.1.1.107
   2 S-Adenosyl-L-methionine + Uroporphyrinogen III → 2 S-Adenosyl-L-homocysteine + dihydrosirohydrochlorin + H+  (cytosol)

14. sirohydrochlorin dehydrogenase (NAD), EC 1.3.1.76, 2.1.1.107
   dihydrosirohydrochlorin + NAD+ → H+ + NADH + sirohydrochlorin  (cytosol)

15. sirohydrochlorin ferrochelatase, EC 2.1.1.107, 1.3.1.76, 4.99.1.4
   Fe2+ + sirohydrochlorin → 3 H+ + Siroheme  (cytosol)

Subsystem: Vitamin B12 metabolism